AGORA2 Staphylococcus aureus M0673, a genome-scale metabolic model of Staphylococcus aureus M0673: subsystems with one or two reactions

- 1-Hydroxy-2-naphthoate + 2 H+ + NADH + O2 → 1,2-Naphthalenediol + CO2 + H2O + NAD+ in the cytosol. Salicylate hydroxylase (EC 1.14.13.1), encoded by B460_RS15340.
- H+ + NADH + O2 + Salicylic acid, o-Hydroxybenzoic acid → Catechol + CO2 + H2O + NAD+ in the cytosol. salicylate,NADH:oxygen oxidoreductase (1-hydroxylating, decarboxylating) (EC 1.14.13.1), encoded by B460_RS15340.
Subsystem: Polycyclic aromatic hydrocarbon degradation

- 2-Hydroxymuconate ⇌ 4-Oxalocrotonate in the cytosol. 4-oxalocrotonate tautomerase (EC 5.3.2.6), encoded by B460_RS10335.
Subsystem: Benzoate degradation

- H2O + O-Phospho-4-hydroxy-L-threonine → 4-Hydroxy-L-threonine + phosphate in the cytosol. 4-Hydroxy-L-threonine synthase (EC 4.2.3.1), encoded by B460_RS10175.
- Glyceraldehyde 3-phosphate + L-glutamine + D-ribulose 5-phosphate(2-) → L-glutamate + 3 H2O + H+ + phosphate + Pyridoxal 5-phosphate in the cytosol. Pyridoxine biosynthesis glutamine amidotransferase (EC 2.4.2.-), encoded by B460_RS06320 or B460_RS06315.
Subsystem: Vitamin B6 metabolism

- 4-nitrophenyl phosphate(2-) + H2O → H+ + phosphate + 4-Hydroxynitrobenzene, p-Nitrophenol in the cytosol. 4-Nitrophenyl phosphate phosphohydrolase (EC 3.1.3.1, 3.1.3.2, 3.1.3.41), encoded by B460_RS16925.
- Benzamide + H2O → benzoate + Ammonium in the cytosol. Acylamide aminohydrolase (EC 3.5.1.4), encoded by B460_RS13880.
Subsystem: Aminobenzoate degradation

- formaldehyde + D-ribulose 5-phosphate(2-) ⇌ D-arabino-6-Phospho-hex-3-ulose in the cytosol. D-arabino-3-Hexulose 6-phosphate formaldehyde-lyase (EC 4.1.2.43), encoded by B460_RS06570.
- D-arabino-6-Phospho-hex-3-ulose ⇌ D-Fructose 6-phosphate in the cytosol. 6-phospho-3-hexuloisomerase (EC 5.3.1.27), encoded by B460_RS06575.
Subsystem: Methane metabolism

- 4 H+ [cytosol] + 0.5 O2 [cytosol] + Ubiquinol-8 [cytosol] → H2O [cytosol] + 4 H+ [extracellular space] + Ubiquinone-8 [cytosol]. Cytochrome Cbb3 oxidase (Ubiquinol) (EC 1.10.3.10), encoded by 1213724.3.945_10.peg or 1213724.3.946_9.peg or 1213724.3.947_11.peg or 1213724.3.948_12.peg.
- H2O + Diphosphate → H+ + 2 phosphate in the cytosol. Inorganic Diphosphatase (EC 3.6.1.1), encoded by B460_RS13425.
Subsystem: Oxidative phosphorylation

- L-Glutamyl-tRNA(Glu) + H+ + NADPH → L-Glutamate 1-semialdehyde + NADP+ + tRNA (Glu) in the cytosol. glutamyl-tRNA reductase (EC 1.2.1.70), encoded by B460_RS11860.
- ATP + L-glutamate + tRNA (Glu) → AMP + L-Glutamyl-tRNA(Glu) + Diphosphate in the cytosol. Glutamyl-tRNA synthetase (EC 6.1.1.17), encoded by B460_RS06360.
Subsystem: tRNA Charging

- CO2 + H2O ⇌ H+ + Bicarbonate in the cytosol. Carboxylic Acid Dissociation (EC 4.2.1.1), no gene assigned.
Subsystem: Miscellaneous

- H2O + selenomethionine ⇌ 2-Oxobutanoate + Methaneselenol + Ammonium in the cytosol. Cystathionine Gamma-Lyase (EC 4.4.1.1), encoded by 1213724.3.383.peg.
Subsystem: Selenoamino acid metabolism

- H2O + Isochorismate → 2,3-Dihydro-2,3-dihydroxybenzoate + Pyruvate in the cytosol. isochorismatase (EC 3.3.2.1), encoded by B460_RS17015.
Subsystem: Biosynthesis of siderophore group nonribosomal peptides

- NADH + 2 Nitric oxide + 2 O2 → H+ + NAD+ + 2 Nitrate in the cytosol. nitric oxide dioxygenase (EC 1.14.12.17), encoded by 1213724.3.186_88.peg.
- NADPH + 2 Nitric oxide + 2 O2 → H+ + NADP+ + 2 Nitrate in the cytosol. nitric oxide dioxygenase (EC 1.14.12.17), encoded by 1213724.3.186_88.peg.
Subsystem: Nitrogen metabolism

- ATP + Lipoate ⇌ lipoyl-AMP(1-) + Diphosphate in the cytosol. RE1944 (EC 2.3.1.65), encoded by B460_RS05435 or B460_RS08600.
Subsystem: Lipoate metabolism

- 5 H+ + 3 NADPH + Sulfite → 3 H2O + Hydrogen sulfide + 3 NADP+ in the cytosol. sulfite reductase (NADPH2) (EC 1.8.1.2), encoded by 1213724.3.2551_15.peg.
- H+ + NADPH + Oxidized thioredoxin ⇌ NADP+ + Reduced thioredoxin in the cytosol. Thioredoxin reductase (EC 1.8.1.9), encoded by B460_RS10895 or B460_RS07525 or B460_RS15675.
Subsystem: Sulfur metabolism

- H2O + Peptide-L-methionine + Oxidized thioredoxin ⇌ Peptide-L-methionine (R)-S-oxide + Reduced thioredoxin in the cytosol. Peptide-methionine thioredoxin-disulfide S-oxidoreductase, encoded by B460_RS10630.
Subsystem: Others